One subsystem of Generated by homology with MetaCyc database (JunGeng/Microbiota-D3), a genome-scale metabolic model of Bacteroides fragilis YCH46: 11 reactions and 15 genes.

reaction | equation | compartment | EC | gene rule | PMID
2,3-bisphosphoglycerate-dependent phosphoglycerate mutase | 2-phospho-D-glycerate ⇌ 3-phospho-D-glycerate | system | 5.4.2.11 | YP_100530.1 | -
2,3-bisphosphoglycerate-independent phosphoglycerate mutase;2,3-bisphosphoglycerate-dependent phosphoglycerate mutase;cofactor-independent phosphoglycerate mutase | 2-phospho-D-glycerate ⇌ 3-phospho-D-glycerate | system | 5.4.2.12 | YP_097575.1 or YP_097892.1 | -
phosphoglycerate kinase;3-phosphoglycerate kinase | ATP + 3-phospho-D-glycerate ⇌ ADP + 3-phospho-D-glyceroyl-phosphate | system | 2.7.2.3 | YP_100547.1 | -
glyceraldehyde-3-phosphate dehydrogenase;NAD-dependent glyceraldehyde-3-phosphate dehydrogenase;NAD+-dependent glyceraldehyde-3-phosphate dehydrogenase;glyceraldehyde 3-phosphate dehydrogenase | D-glyceraldehyde 3-phosphate + NAD+ + phosphate ⇌ 3-phospho-D-glyceroyl-phosphate + NADH + H+ | system | 1.2.1.12 | YP_098251.1 | -
glucokinase;alpha-D-glucopyranose 6-kinase;ATP:D-glucose 6-phosphotransferase;hexokinase | ATP + D-Glucose → ADP + D-glucose-6-phosphate + H+ | system | 2.7.1.1, 2.7.1.2 | YP_098986.1 or YP_099032.1 or YP_099806.1 | -
phosphohexose isomerase;phosphoglucose isomerase;glucose-6-phosphate isomerase;Glucose-6-phosphate isomerase;glucose 6-phosphate isomerase | D-glucose-6-phosphate ⇌ beta-D-fructofuranose 6-phosphate | system | 5.3.1.9 | YP_101088.1 | -
6-phosphofructokinase;6-phosphofructose kinase | ATP + beta-D-fructofuranose 6-phosphate → ADP + beta-D-fructose 1,6-bisphosphate + H+ | system | 2.7.1.11 | YP_097500.1 or YP_101025.1 | -
fructose-bisphosphate aldolase;fructose-1,6-bisphosphate aldolase;D-fructose-1,6-bisphosphate D-glyceraldehyde-3-phosphate-lyase (glycerone-phosphate-forming);fructose bisphosphate aldolase;D-fructose 1,6-bisphosphate aldolase | beta-D-fructose 1,6-bisphosphate ⇌ glycerone phosphate + D-glyceraldehyde 3-phosphate | system | 4.1.2.13 | YP_100529.1 | -
triose phosphate isomerase;D-glyceraldehyde-3-phosphate aldose-ketose-isomerase;triosephosphate isomerase;triose-phosphate isomerase | D-glyceraldehyde 3-phosphate ⇌ glycerone phosphate | system | 5.3.1.1 | YP_101232.1 | -
enolase;phosphoglycerate enolase;phosphopyruvate hydratase | 2-phospho-D-glycerate ⇌ phosphoenolpyruvate + H2O | system | 4.2.1.11 | YP_098472.1 | -
pyruvate kinase | ADP + phosphoenolpyruvate + H+ → ATP + pyruvate | system | 2.7.1.40 | YP_101753.1 | -

Genes: YP_100530.1, YP_098986.1, YP_099032.1, YP_099806.1, YP_098251.1, YP_100529.1, YP_097500.1, YP_101025.1, YP_097575.1, YP_097892.1, YP_098472.1, YP_101232.1, YP_100547.1, YP_101088.1, YP_101753.1

Subsystem: glycolysis III (from glucose)